AGORA2 Escherichia coli H736: Citric acid cycle
Organism: Escherichia coli H736
24 reactions and 37 genes.

1. aconitase (half-reaction A, Citrate hydro-lyase) (ACONTa), EC 4.2.1.3
   Citrate ⇌ cis-Aconitate + H2O  (cytosol)
   Genes: ECHG_RS20615 or (ECHG_RS14750 and ECHG_RS14750)
   MetaNetX MNXR443

2. aconitase (half-reaction B, Isocitrate hydro-lyase) (ACONTb), EC 4.2.1.3
   cis-Aconitate + H2O ⇌ Isocitrate  (cytosol)
   Genes: ECHG_RS20615 or (ECHG_RS14750 and ECHG_RS14750)
   MetaNetX MNXR30609

3. isocitrate dehydrogenase NAD irreversible (ICDHxi)
   Isocitrate + NAD+ → 2-Oxoglutarate + CO2 + NADH  (cytosol)

4. 2-oxoglutarate dehydrogenase (r0163c), EC 1.2.4.2
   2-Oxoglutarate + H+ + Thiamine diphosphate → 3-Carboxy-1-hydroxypropyl-ThPP + CO2  (cytosol)
   Genes: 656414.3.239_13.peg or 656414.3.908_11.peg or 656414.3.910_12.peg
   MetaNetX MNXR70375

5. 3-Carboxy-1-hydroxypropyl-ThPP:lipoamide (3CARLPDH), EC 1.2.4.2
   3-Carboxy-1-hydroxypropyl-ThPP + lipoamide ⇌ S-Succinyldihydrolipoamide + Thiamine diphosphate  (cytosol)
   Genes: 656414.3.239_13.peg or 656414.3.908_11.peg or 656414.3.910_12.peg
   MetaNetX MNXR79613

6. Isocitrate Dehydrogenase (NADP) (ICDHy), EC 1.1.1.42
   Isocitrate + NADP+ → 2-Oxoglutarate + CO2 + NADPH  (cytosol)
   Genes: 656414.3.1383_7.peg

7. Isocitrate lyase (ICL), EC 4.1.3.1
   Isocitrate → glyoxylate + Succinate  (cytosol)
   Genes: 656414.3.4553_41.peg
   MetaNetX MNXR31733

8. succinate dehydrogenase (SUCD1i)
   FAD + Succinate → FADH2 + Fumarate  (cytosol)

9. fumarate reductase (FRD2), EC 1.3.99.1
   Fumarate + Menaquinol 8 → Menaquinone 8 + Succinate  (cytosol)
   Genes: 656414.3.4716_26.peg or 656414.3.4717_24.peg or 656414.3.4719_22.peg
   MetaNetX MNXR26704

10. succinate dehydrogenase (irreversible) (menaquinone8) (SUCDimq)
   Menaquinone 8 + Succinate → Fumarate + Menaquinol 8  (cytosol)
   Genes: 656414.3.903_29.peg or 656414.3.904_33.peg

11. fumarate reductase (FRD3), EC 1.3.99.1
   2-Demethylmenaquinol 8 + Fumarate → 2-Demethylmenaquinone 8 + Succinate  (cytosol)
   Genes: 656414.3.4716_26.peg or 656414.3.4717_24.peg or 656414.3.4719_22.peg
   MetaNetX MNXR69006

12. succinate dehydrogenase (irreversible) (SUCDi), EC 1.3.5.2
   Ubiquinone-8 + Succinate → Fumarate + Ubiquinol-8  (cytosol)
   Genes: 656414.3.903_29.peg or 656414.3.904_33.peg
   MetaNetX MNXR69008

13. fumarate reductase (FRD7), EC 1.3.99.1
   Fumarate + Ubiquinol-8 → Ubiquinone-8 + Succinate  (cytosol)

14. succinyl-CoA synthetase (ADP-forming) (SUCOAS), EC 6.2.1.5
   ATP + CoA + Succinate ⇌ ADP + phosphate + Succinyl-CoA  (cytosol)
   Genes: 656414.3.911_21.peg or 656414.3.912_20.peg
   MetaNetX MNXR4958

15. succinyl-CoA:enzyme N6-(dihydrolipoyl)lysine S-succinyltransferase, irreversible (r0556ci)
   dihydrolipoamide + Succinyl-CoA → S-Succinyldihydrolipoamide + CoA  (cytosol)
   Genes: 656414.3.239_13.peg or 656414.3.908_11.peg or 656414.3.910_12.peg

16. Fumarase (FUM), EC 4.2.1.2
   Fumarate + H2O ⇌ L-malate  (cytosol)
   Genes: 656414.3.1918_36.peg or 656414.3.1919_34.peg or 656414.3.4682_35.peg or 656414.3.4701_36.peg
   Rhea 12463; KEGG R01082; MetaNetX MNXR99705

17. (S)-Malate:FAD oxidoreductase, irreversible (MALFADOi)
   FAD + L-malate → FADH2 + Oxaloacetate  (cytosol)
   Genes: ECHG_RS10240 or WP_000758077.1

18. Malate Dehydrogenase (MDH), EC 1.1.1.299, 1.1.1.37
   L-malate + NAD+ ⇌ H+ + NADH + Oxaloacetate  (cytosol)
   Genes: 656414.3.1000_38.peg or 656414.3.3715_38.peg
   Rhea 21435; KEGG R00342; MetaNetX MNXR101439

19. ITP oxaloacetate carboxy lyase adding ITP phosphoenolpyruvate forming, irreversible (OAACLi)
   ITP(3-) + Oxaloacetate → CO2 + IDP(3-) + Phosphoenolpyruvate  (cytosol)
   Genes: ECHG_RS03145

20. Oxaloacetate synthase, reversible (OAASr), EC 2.3.3.1, 2.3.3.3, 4.1.3.7
   Citrate + CoA + H+ ⇌ Acetyl-CoA + H2O + Oxaloacetate  (cytosol)
   Genes: 656414.3.901.peg
   MetaNetX MNXR1298

21. phosphoenolpyruvate carboxykinase (PPCK), EC 4.1.1.49
   ATP + Oxaloacetate → ADP + CO2 + Phosphoenolpyruvate  (cytosol)
   Genes: ECHG_RS04290

22. malic enzyme (NAD) (ME1), EC 1.1.1.38
   L-malate + NAD+ → CO2 + NADH + Pyruvate  (cytosol)
   Genes: ECHG_RS13780 or WP_000433476.1
   MetaNetX MNXR3470

23. Citrate Lyase (CITL), EC 4.1.3.6
   Citrate → Acetate + Oxaloacetate  (cytosol)
   Genes: ECHG_RS18140 or ECHG_RS18145 or ECHG_RS18135
   Rhea 10763; KEGG R00362; MetaNetX MNXR96731

24. succinate dehyrdogenase (SUCD4), EC 1.3.99.1
   FADH2 + Ubiquinone-8 ⇌ FAD + Ubiquinol-8  (cytosol)
   Genes: ((ECHG_RS17625 or ECHG_RS00635 or WP_000775540.1) and (ECHG_RS00640 or ECHG_RS17620)) or ECHG_RS17635 or ECHG_RS17630
   MetaNetX MNXR84240

Genes: 656414.3.239_13.peg, 656414.3.908_11.peg, 656414.3.910_12.peg, ECHG_RS20615, ECHG_RS14750, ECHG_RS18140, ECHG_RS18145, ECHG_RS18135, 656414.3.4716_26.peg, 656414.3.4717_24.peg, 656414.3.4719_22.peg, 656414.3.1918_36.peg, 656414.3.1919_34.peg, 656414.3.4682_35.peg, 656414.3.4701_36.peg, 656414.3.1383_7.peg, 656414.3.4553_41.peg, ECHG_RS10240, WP_000758077.1, 656414.3.1000_38.peg, 656414.3.3715_38.peg, ECHG_RS13780, WP_000433476.1, ECHG_RS03145, 656414.3.901.peg, ECHG_RS04290, ECHG_RS17625, ECHG_RS00635, WP_000775540.1, ECHG_RS00640, ECHG_RS17620, ECHG_RS17635, ECHG_RS17630, 656414.3.903_29.peg, 656414.3.904_33.peg, 656414.3.911_21.peg, 656414.3.912_20.peg